Galactose metabolism in an organism or community that the file does not name
Subsystem of Escherichia_41 (cgj-tang/MAMBO_MCMC_run), a genome-scale metabolic model of an organism or community that the file does not name. It holds 13 reactions and 14 genes.
The model file names no subsystems; reactions are grouped by the subsystem or pathway that their identifiers have in BiGG, VMH, KEGG or MetaCyc, so a group may be only a fragment of its pathway.

reaction | equation | compartment | EC | gene rule | PMID
rxn03856_c0: Galactitol-1-phosphate:NAD oxidoreductase | NAD + Galactitol 1-phosphate ⇌ NADH + H+ + D-Tagatose 6-phosphate | cytosol_0 | 1.1.1.-, 1.1.1.251 | kb|g.2945.peg.3923 | -
rxn02314_c0: ATP:D-tagatose-6-phosphate 1-phosphotransferase | ATP + D-Tagatose 6-phosphate ⇌ ADP + D-Tagatose 1,6-biphosphate | cytosol_0 | 2.7.1.11, 2.7.1.144, 2.7.1.56 | (kb|g.2945.peg.4729) or (unknown gene and (kb|g.2945.peg.3101)) | -
rxn00787_c0: D-Tagatose 1,6-bisphosphate triosephosphate lyase | D-Tagatose 1,6-biphosphate ⇌ Glycerone-phosphate + Glyceraldehyde3-phosphate | cytosol_0 | 4.1.2.40 | kb|g.2945.peg.3165 | -
rxn00783_c0: 2-Dehydro-3-deoxy-D-galactonate-6-phosphate | 2-Dehydro-3-deoxy-D-galactonate 6-phosphate ⇌ Pyruvate + Glyceraldehyde3-phosphate | cytosol_0 | 4.1.2.21, 4.1.2.55 | kb|g.2945.peg.3160 | -
rxn02173_c0: D-Galactonate hydro-lyase | D-Galactonate → H2O + 2-Dehydro-3-deoxy-D-galactonate | cytosol_0 | 4.2.1.6 | (kb|g.2945.peg.4265) or (kb|g.2945.peg.3243) | -
rxn02429_c0: ATP:2-dehydro-3-deoxy-galactonokinase | ATP + 2-Dehydro-3-deoxy-D-galactonate ⇌ ADP + 2-Dehydro-3-deoxy-D-galactonate 6-phosphate | cytosol_0 | 2.7.1.178, 2.7.1.58 | kb|g.2945.peg.3567 | -
rxn00214_c0: UDPglucose 4-epimerase | UDP-glucose ⇌ UDP-galactose | cytosol_0 | 5.1.3.2 | (kb|g.2945.peg.427) or (kb|g.2945.peg.365) | -
rxn00355_c0: UTP:alpha-D-hexose-1-phosphate uridylyltransferase | UTP + D-Galactose 1-phosphate ⇌ PPi + UDP-galactose | cytosol_0 | 2.7.7.10 | kb|g.2945.peg.942 | -
rxn03838_c0: rxn03838 | H2O + Manninotriose → Galactose + Melibiose | cytosol_0 | 3.2.1.22 | (kb|g.2945.peg.3762) or (kb|g.2945.peg.2352) | -
rxn00808_c0: ATP:D-galactose 1-phosphotransferase | ATP + Galactose ⇌ ADP + D-Galactose 1-phosphate | cytosol_0 | 2.7.1.6 | kb|g.2945.peg.904 | -
rxn00817_c0: alpha-D-Glucoside glucohydrolase | H2O + Melibiose ⇌ D-Glucose + Galactose | cytosol_0 | 3.2.1.22 | (kb|g.2945.peg.3762) or (kb|g.2945.peg.2352) | -
rxn02596_c0: a-galactosidase (stachyose) | H2O + Stachyose → Galactose + Melitose | cytosol_0 | 3.2.1.22 | (kb|g.2945.peg.3762) or (kb|g.2945.peg.2352) | -
rxn00818_c0: Raffinose galactohydrolase | H2O + Melitose → Sucrose + Galactose | cytosol_0 | 3.2.1.22 | (kb|g.2945.peg.3762) or (kb|g.2945.peg.2352) | -